Biosynthesis of amino acids - Burkholderia latens
KEGG pathway blat01230
Organism: Burkholderia latens (Prokaryotes > Bacteria > Betaproteobacteria > Burkholderia)
Derived from the reference map by orthology, which does not show that the pathway is active here.
Class: Pathway map

This map presents a modular architecture of the biosynthesis pathways of twenty amino acids, which may be viewed as consisting of the core part and its extensions. The core part is the KEGG module for conversion of three-carbon compounds from glyceraldehyde-3P to pyruvate, together with the pathways around serine and glycine. This KEGG module is the most conserved one in the KEGG MODULE database and is found in almost all the completely sequenced genomes. The extensions are the pathways containing the reaction modules RM001, RM033, RM032, and RM002 for biosynthesis of branched-chain amino acids (left) and basic amino acids (bottom), and the pathways for biosynthesis of histidine and aromatic amino acids (top right). It is interesting to note that the so-called essential amino acids that cannot be synthesized in human and other organisms generally appear in these extensions. Furthermore, the bottom extension of basic amino acids appears to be most divergent containing multiple pathways for lysine biosynthesis and multiple gene sets for arginine biosynthesis.

Valine/isoleucine biosynthesis, pyruvate => valine / 2-oxobutanoate => isoleucine (module M00019, complete in this genome):
(1) Pyruvate => (S)-2-Acetolactate. (S)-2-Acetolactate + CO2 <=> 2 Pyruvate (R00226, EC 2.2.1.6). Catalysed by acetolactate synthase I/II/III large subunit: WK25_02010, WK25_11050, WK25_21525, WK25_25805; acetolactate synthase I/III small subunit: WK25_11045.
(2) (S)-2-Acetolactate <=> 3-Hydroxy-3-methyl-2-oxobutanoic acid (R05071, EC 1.1.1.86). Catalysed by ketol-acid reductoisomerase: WK25_11040.
(3) 3-Hydroxy-3-methyl-2-oxobutanoic acid => (R)-2,3-Dihydroxy-3-methylbutanoate. (R)-2,3-Dihydroxy-3-methylbutanoate + NADP+ <=> 3-Hydroxy-3-methyl-2-oxobutanoic acid + NADPH + H+ (R04440, EC 1.1.1.86). Catalysed by ketol-acid reductoisomerase: WK25_11040.
* Alternative to steps 2-3: (S)-2-Acetolactate => (R)-2,3-Dihydroxy-3-methylbutanoate. (R)-2,3-Dihydroxy-3-methylbutanoate + NADP+ <=> (S)-2-Acetolactate + NADPH + H+ (R04439, EC 1.1.1.86). Catalysed by ketol-acid reductoisomerase: WK25_11040.
(4) (R)-2,3-Dihydroxy-3-methylbutanoate => 3-Methyl-2-oxobutanoic acid. (R)-2,3-Dihydroxy-3-methylbutanoate <=> 3-Methyl-2-oxobutanoic acid + H2O (R04441, EC 4.2.1.9). Catalysed by dihydroxy-acid dehydratase: WK25_11950, WK25_23210.
(5) 3-Methyl-2-oxobutanoic acid <=> L-Valine. L-Valine + 2-Oxoglutarate <=> 3-Methyl-2-oxobutanoic acid + L-Glutamate (R01214, EC 2.6.1.42). Catalysed by branched-chain amino acid aminotransferase: WK25_12760.
(6) New starting compound: 2-Oxobutanoate => (S)-2-Aceto-2-hydroxybutanoate. Pyruvate + 2-Oxobutanoate <=> (S)-2-Aceto-2-hydroxybutanoate + CO2 (R08648, EC 2.2.1.6). Catalysed by acetolactate synthase I/II/III large subunit: WK25_02010, WK25_11050, WK25_21525, WK25_25805; acetolactate synthase I/III small subunit: WK25_11045.
(7) (S)-2-Aceto-2-hydroxybutanoate <=> (R)-3-Hydroxy-3-methyl-2-oxopentanoate (R05069, EC 1.1.1.86). Catalysed by ketol-acid reductoisomerase: WK25_11040.
(8) (R)-3-Hydroxy-3-methyl-2-oxopentanoate => (R)-2,3-Dihydroxy-3-methylpentanoate. (R)-2,3-Dihydroxy-3-methylpentanoate + NADP+ <=> (R)-3-Hydroxy-3-methyl-2-oxopentanoate + NADPH + H+ (R05068, EC 1.1.1.86). Catalysed by ketol-acid reductoisomerase: WK25_11040.
(9) (R)-2,3-Dihydroxy-3-methylpentanoate => (S)-3-Methyl-2-oxopentanoic acid. (R)-2,3-Dihydroxy-3-methylpentanoate <=> (S)-3-Methyl-2-oxopentanoic acid + H2O (R05070, EC 4.2.1.9). Catalysed by dihydroxy-acid dehydratase: WK25_11950, WK25_23210.
(10) (S)-3-Methyl-2-oxopentanoic acid <=> L-Isoleucine. L-Isoleucine + 2-Oxoglutarate <=> (S)-3-Methyl-2-oxopentanoic acid + L-Glutamate (R02199, EC 2.6.1.42). Catalysed by branched-chain amino acid aminotransferase: WK25_12760.

Lysine biosynthesis, succinyl-DAP pathway, aspartate => lysine (module M00016, complete in this genome):
(1) L-Aspartate => 4-Phospho-L-aspartate. ATP + L-Aspartate <=> ADP + 4-Phospho-L-aspartate (R00480, EC 2.7.2.4). Catalysed by aspartate kinase: WK25_10020.
(2) 4-Phospho-L-aspartate => L-Aspartate 4-semialdehyde. L-Aspartate 4-semialdehyde + Orthophosphate + NADP+ <=> 4-Phospho-L-aspartate + NADPH + H+ (R02291, EC 1.2.1.11). Catalysed by aspartate-semialdehyde dehydrogenase: WK25_22350.
(3) L-Aspartate 4-semialdehyde => (2S,4S)-4-Hydroxy-2,3,4,5-tetrahydrodipicolinate. L-Aspartate 4-semialdehyde + Pyruvate <=> (2S,4S)-4-Hydroxy-2,3,4,5-tetrahydrodipicolinate + H2O (R10147, EC 4.3.3.7). Catalysed by 4-hydroxy-tetrahydrodipicolinate synthase: WK25_07140, WK25_10140, WK25_14260, WK25_29280.
(4) (2S,4S)-4-Hydroxy-2,3,4,5-tetrahydrodipicolinate => 2,3,4,5-Tetrahydrodipicolinate. 2,3,4,5-Tetrahydrodipicolinate + NAD+ + H2O <=> (2S,4S)-4-Hydroxy-2,3,4,5-tetrahydrodipicolinate + NADH + H+ (R04198, EC 1.17.1.8). Catalysed by 4-hydroxy-tetrahydrodipicolinate reductase: WK25_03120. Alternatively: 2,3,4,5-Tetrahydrodipicolinate + NADP+ + H2O <=> (2S,4S)-4-Hydroxy-2,3,4,5-tetrahydrodipicolinate + NADPH + H+ (R04199, EC 1.17.1.8). Catalysed by 4-hydroxy-tetrahydrodipicolinate reductase: WK25_03120.
(5) 2,3,4,5-Tetrahydrodipicolinate => N-Succinyl-2-L-amino-6-oxoheptanedioate. Succinyl-CoA + 2,3,4,5-Tetrahydrodipicolinate + H2O <=> CoA + N-Succinyl-2-L-amino-6-oxoheptanedioate (R04365, EC 2.3.1.117). Catalysed by 2,3,4,5-tetrahydropyridine-2,6-dicarboxylate N-succinyltransferase: WK25_09780.
(6) N-Succinyl-2-L-amino-6-oxoheptanedioate => N-Succinyl-LL-2,6-diaminoheptanedioate. N-Succinyl-LL-2,6-diaminoheptanedioate + 2-Oxoglutarate <=> N-Succinyl-2-L-amino-6-oxoheptanedioate + L-Glutamate (R04475, EC 2.6.1.17). Catalysed by acetylornithine/N-succinyldiaminopimelate aminotransferase: argD (WK25_12080); N-succinyldiaminopimelate aminotransferase: WK25_09775.
(7) N-Succinyl-LL-2,6-diaminoheptanedioate => LL-2,6-Diaminoheptanedioate. N-Succinyl-LL-2,6-diaminoheptanedioate + H2O <=> Succinate + LL-2,6-Diaminoheptanedioate (R02734, EC 3.5.1.18). Catalysed by succinyl-diaminopimelate desuccinylase: WK25_09790.
(8) LL-2,6-Diaminoheptanedioate <=> meso-2,6-Diaminoheptanedioate (R02735, EC 5.1.1.7). Catalysed by diaminopimelate epimerase: WK25_14970.
(9) meso-2,6-Diaminoheptanedioate => L-Lysine. meso-2,6-Diaminoheptanedioate <=> L-Lysine + CO2 (R00451, EC 4.1.1.20). Catalysed by diaminopimelate decarboxylase: WK25_26665.

Histidine biosynthesis, PRPP => histidine (module M00026, complete in this genome):
(1) 5-Phospho-alpha-D-ribose 1-diphosphate => 1-(5-Phospho-D-ribosyl)-ATP. 1-(5-Phospho-D-ribosyl)-ATP + Diphosphate <=> ATP + 5-Phospho-alpha-D-ribose 1-diphosphate (R01071, EC 2.4.2.17). Catalysed by ATP phosphoribosyltransferase: hisG (WK25_00585); ATP phosphoribosyltransferase regulatory subunit: hisZ (WK25_08710).
(2) 1-(5-Phospho-D-ribosyl)-ATP => Phosphoribosyl-AMP. 1-(5-Phospho-D-ribosyl)-ATP + H2O <=> Phosphoribosyl-AMP + Diphosphate (R04035, EC 3.6.1.31). Catalysed by phosphoribosyl-ATP pyrophosphohydrolase: WK25_00540.
(3) Phosphoribosyl-AMP => 5-(5-Phospho-D-ribosylaminoformimino)-1-(5-phosphoribosyl)-imidazole-4-carboxamide. Phosphoribosyl-AMP + H2O <=> 5-(5-Phospho-D-ribosylaminoformimino)-1-(5-phosphoribosyl)-imidazole-4-carboxamide (R04037, EC 3.5.4.19). Catalysed by phosphoribosyl-AMP cyclohydrolase: WK25_00545.
(4) 5-(5-Phospho-D-ribosylaminoformimino)-1-(5-phosphoribosyl)-imidazole-4-carboxamide <=> N-(5'-Phospho-D-1'-ribulosylformimino)-5-amino-1-(5''-phospho-D-ribosyl)-4-imidazolecarboxamide (R04640, EC 5.3.1.16). Catalysed by phosphoribosylformimino-5-aminoimidazole carboxamide ribotide isomerase: WK25_00555.
(5) N-(5'-Phospho-D-1'-ribulosylformimino)-5-amino-1-(5''-phospho-D-ribosyl)-4-imidazolecarboxamide => D-erythro-1-(Imidazol-4-yl)glycerol 3-phosphate. N-(5'-Phospho-D-1'-ribulosylformimino)-5-amino-1-(5''-phospho-D-ribosyl)-4-imidazolecarboxamide + L-Glutamine <=> D-erythro-1-(Imidazol-4-yl)glycerol 3-phosphate + 1-(5'-Phosphoribosyl)-5-amino-4-imidazolecarboxamide + L-Glutamate (R04558, EC 4.3.2.10). Catalysed by imidazole glycerol-phosphate synthase subunit HisF: WK25_00550; imidazole glycerol-phosphate synthase subunit HisH: hisH (WK25_00560).
(6) D-erythro-1-(Imidazol-4-yl)glycerol 3-phosphate => 3-(Imidazol-4-yl)-2-oxopropyl phosphate. D-erythro-1-(Imidazol-4-yl)glycerol 3-phosphate <=> 3-(Imidazol-4-yl)-2-oxopropyl phosphate + H2O (R03457, EC 4.2.1.19). Catalysed by imidazoleglycerol-phosphate dehydratase: WK25_00570.
(7) 3-(Imidazol-4-yl)-2-oxopropyl phosphate => L-Histidinol phosphate. L-Histidinol phosphate + 2-Oxoglutarate <=> 3-(Imidazol-4-yl)-2-oxopropyl phosphate + L-Glutamate (R03243, EC 2.6.1.9). Catalysed by histidinol-phosphate aminotransferase: WK25_00575, WK25_13530.
(8) L-Histidinol phosphate => L-Histidinol. L-Histidinol phosphate + H2O <=> L-Histidinol + Orthophosphate (R03013, EC 3.1.3.15). Catalysed by histidinol-phosphatase: WK25_03630.
(9) L-Histidinol => L-Histidinal. L-Histidinol + NAD+ <=> L-Histidinal + NADH + H+ (R03012, EC 1.1.1.23). Catalysed by histidinol dehydrogenase: WK25_00580.
(10) L-Histidinal => L-Histidine. L-Histidinal + H2O + NAD+ <=> L-Histidine + NADH + H+ (R01163, EC 1.1.1.23). Catalysed by histidinol dehydrogenase: WK25_00580.

Shikimate pathway, phosphoenolpyruvate + erythrose-4P => chorismate (module M00022, complete in this genome):
(1) Phosphoenolpyruvate + D-Erythrose 4-phosphate => 2-Dehydro-3-deoxy-D-arabino-heptonate 7-phosphate. Phosphoenolpyruvate + D-Erythrose 4-phosphate + H2O <=> 2-Dehydro-3-deoxy-D-arabino-heptonate 7-phosphate + Orthophosphate (R01826, EC 2.5.1.54). Catalysed by 3-deoxy-7-phosphoheptulonate synthase: WK25_03525, WK25_29260.
(2) 2-Dehydro-3-deoxy-D-arabino-heptonate 7-phosphate => 3-Dehydroquinate. 2-Dehydro-3-deoxy-D-arabino-heptonate 7-phosphate <=> 3-Dehydroquinate + Orthophosphate (R03083, EC 4.2.3.4). Catalysed by 3-dehydroquinate synthase: WK25_00735.
(3) 3-Dehydroquinate => 3-Dehydroshikimate. 3-Dehydroquinate <=> 3-Dehydroshikimate + H2O (R03084, EC 4.2.1.10). Catalysed by 3-dehydroquinate dehydratase II: WK25_02925, WK25_28360.
(4) 3-Dehydroshikimate => Shikimate. Shikimate + NADP+ <=> 3-Dehydroshikimate + NADPH + H+ (R02413, EC 1.1.1.25). Catalysed by shikimate dehydrogenase: aroE (WK25_02955), aroE (WK25_29510).
(5) Shikimate => Shikimate 3-phosphate. ATP + Shikimate <=> ADP + Shikimate 3-phosphate (R02412, EC 2.7.1.71). Catalysed by shikimate kinase: WK25_00740.
(6) Shikimate 3-phosphate => 5-O-(1-Carboxyvinyl)-3-phosphoshikimate. Phosphoenolpyruvate + Shikimate 3-phosphate <=> Orthophosphate + 5-O-(1-Carboxyvinyl)-3-phosphoshikimate (R03460, EC 2.5.1.19). Catalysed by 3-phosphoshikimate 1-carboxyvinyltransferase: WK25_04935.
(7) 5-O-(1-Carboxyvinyl)-3-phosphoshikimate => Chorismate. 5-O-(1-Carboxyvinyl)-3-phosphoshikimate <=> Chorismate + Orthophosphate (R01714, EC 4.2.3.5). Catalysed by chorismate synthase: WK25_07120.

Tryptophan biosynthesis, chorismate => tryptophan (module M00023, complete in this genome):
(1) Chorismate => Anthranilate. Chorismate + Ammonia <=> Anthranilate + Pyruvate + H2O (R00985, EC 4.1.3.27). Catalysed by anthranilate synthase component I: WK25_00120; anthranilate synthase component II: WK25_00125. Alternatively: Chorismate + L-Glutamine <=> Anthranilate + Pyruvate + L-Glutamate (R00986, EC 4.1.3.27). Catalysed by anthranilate synthase component I: WK25_00120; anthranilate synthase component II: WK25_00125.
(2) Anthranilate => N-(5-Phospho-D-ribosyl)anthranilate. N-(5-Phospho-D-ribosyl)anthranilate + Diphosphate <=> Anthranilate + 5-Phospho-alpha-D-ribose 1-diphosphate (R01073, EC 2.4.2.18). Catalysed by anthranilate phosphoribosyltransferase: trpD (WK25_00130).
(3) N-(5-Phospho-D-ribosyl)anthranilate <=> 1-(2-Carboxyphenylamino)-1-deoxy-D-ribulose 5-phosphate (R03509, EC 5.3.1.24). Catalysed by phosphoribosylanthranilate isomerase: WK25_22365.
(4) 1-(2-Carboxyphenylamino)-1-deoxy-D-ribulose 5-phosphate => Indoleglycerol phosphate. 1-(2-Carboxyphenylamino)-1-deoxy-D-ribulose 5-phosphate <=> Indoleglycerol phosphate + CO2 + H2O (R03508, EC 4.1.1.48). Catalysed by indole-3-glycerol phosphate synthase: trpC (WK25_00135).
(5) Indoleglycerol phosphate => L-Tryptophan. L-Serine + Indoleglycerol phosphate <=> L-Tryptophan + D-Glyceraldehyde 3-phosphate + H2O (R02722, EC 4.2.1.20). Catalysed by tryptophan synthase alpha chain: WK25_22380; tryptophan synthase beta chain: WK25_22370.

Ornithine biosynthesis, glutamate => ornithine (module M00028, complete in this genome):
(1) L-Glutamate => N-Acetyl-L-glutamate. Acetyl-CoA + L-Glutamate <=> CoA + N-Acetyl-L-glutamate (R00259, EC 2.3.1.1). Catalysed by glutamate N-acetyltransferase / amino-acid N-acetyltransferase: argJ (WK25_02735); amino-acid N-acetyltransferase: WK25_10450.
(2) N-Acetyl-L-glutamate => N-Acetyl-L-glutamate 5-phosphate. ATP + N-Acetyl-L-glutamate <=> ADP + N-Acetyl-L-glutamate 5-phosphate (R02649, EC 2.7.2.8). Catalysed by acetylglutamate kinase: WK25_15025.
(3) N-Acetyl-L-glutamate 5-phosphate => N-Acetyl-L-glutamate 5-semialdehyde. N-Acetyl-L-glutamate 5-semialdehyde + Orthophosphate + NADP+ <=> N-Acetyl-L-glutamate 5-phosphate + NADPH + H+ (R03443, EC 1.2.1.38). Catalysed by N-acetyl-gamma-glutamyl-phosphate reductase: WK25_01170, WK25_19550.
(4) N-Acetyl-L-glutamate 5-semialdehyde => N-Acetylornithine. N-Acetylornithine + 2-Oxoglutarate <=> N-Acetyl-L-glutamate 5-semialdehyde + L-Glutamate (R02283, EC 2.6.1.11). Catalysed by acetylornithine/N-succinyldiaminopimelate aminotransferase: argD.
(5) N-Acetylornithine => L-Ornithine. N-Acetylornithine + H2O <=> Acetate + L-Ornithine (R00669, EC 3.5.1.16). Catalysed by acetylornithine deacetylase: WK25_09450, WK25_16885. Alternatively: N-Acetylornithine + L-Glutamate <=> L-Ornithine + N-Acetyl-L-glutamate (R02282, EC 2.3.1.35). Catalysed by glutamate N-acetyltransferase / amino-acid N-acetyltransferase: argJ.

Glycolysis, core module involving three-carbon compounds (module M00002, complete in this genome):
(1) Glycerone phosphate <=> D-Glyceraldehyde 3-phosphate. D-Glyceraldehyde 3-phosphate <=> Glycerone phosphate (R01015, EC 5.3.1.1). Catalysed by triosephosphate isomerase (TIM): WK25_10980.
(2) D-Glyceraldehyde 3-phosphate <=> 3-Phospho-D-glyceroyl phosphate. D-Glyceraldehyde 3-phosphate + Orthophosphate + NAD+ <=> 3-Phospho-D-glyceroyl phosphate + NADH + H+ (R01061, EC 1.2.1.12). Catalysed by glyceraldehyde 3-phosphate dehydrogenase (phosphorylating): gapA (WK25_03085).
(3) 3-Phospho-D-glyceroyl phosphate <=> 3-Phospho-D-glycerate. ATP + 3-Phospho-D-glycerate <=> ADP + 3-Phospho-D-glyceroyl phosphate (R01512, EC 2.7.2.3). Catalysed by phosphoglycerate kinase: WK25_12745.
(4) 3-Phospho-D-glycerate <=> 2-Phospho-D-glycerate. 2-Phospho-D-glycerate <=> 3-Phospho-D-glycerate (R01518, EC 5.4.2.11). Catalysed by 2,3-bisphosphoglycerate-dependent phosphoglycerate mutase: gpmA (WK25_13785); 2,3-bisphosphoglycerate-dependent phosphoglycerate mutase: WK25_03290.
(5) 2-Phospho-D-glycerate <=> Phosphoenolpyruvate. 2-Phospho-D-glycerate <=> Phosphoenolpyruvate + H2O (R00658, EC 4.2.1.11). Catalysed by enolase 1/2/3: eno (WK25_10200).
(6) Phosphoenolpyruvate => Pyruvate. ATP + Pyruvate <=> ADP + Phosphoenolpyruvate (R00200, EC 2.7.1.40). Catalysed by pyruvate kinase: WK25_12740.

Threonine biosynthesis, aspartate => homoserine => threonine (module M00018, complete in this genome):
(1) L-Aspartate => 4-Phospho-L-aspartate. Reaction R00480 (WK25_10020), as in step 1 of module M00016.
(2) 4-Phospho-L-aspartate => L-Aspartate 4-semialdehyde. Reaction R02291 (WK25_22350), as in step 2 of module M00016.
(3) L-Aspartate 4-semialdehyde => L-Homoserine. L-Homoserine + NAD+ <=> L-Aspartate 4-semialdehyde + NADH + H+ (R01773, EC 1.1.1.3). Catalysed by homoserine dehydrogenase: WK25_08975. Alternatively: L-Homoserine + NADP+ <=> L-Aspartate 4-semialdehyde + NADPH + H+ (R01775, EC 1.1.1.3). Catalysed by homoserine dehydrogenase: WK25_08975.
(4) L-Homoserine => O-Phospho-L-homoserine. ATP + L-Homoserine <=> ADP + O-Phospho-L-homoserine (R01771, EC 2.7.1.39). Catalysed by homoserine kinase type II: WK25_21970.
(5) O-Phospho-L-homoserine => L-Threonine. O-Phospho-L-homoserine + H2O <=> L-Threonine + Orthophosphate (R01466, EC 4.2.3.1). Catalysed by threonine synthase: WK25_08970.

Pentose phosphate pathway, non-oxidative phase, fructose-6P => ribose-5P (module M00007, complete in this genome):
(1) D-Fructose 6-phosphate + D-Glyceraldehyde 3-phosphate <=> D-Erythrose 4-phosphate + D-Xylulose 5-phosphate (R01067, EC 2.2.1.1). Catalysed by transketolase: WK25_03080, WK25_27220, WK25_27225.
(2) D-Erythrose 4-phosphate + D-Fructose 6-phosphate <=> Sedoheptulose 7-phosphate + D-Glyceraldehyde 3-phosphate. Sedoheptulose 7-phosphate + D-Glyceraldehyde 3-phosphate <=> D-Erythrose 4-phosphate + D-Fructose 6-phosphate (R08575, EC 2.2.1.2). Catalysed by transaldolase: WK25_11420.
(3) Sedoheptulose 7-phosphate + D-Glyceraldehyde 3-phosphate <=> D-Ribose 5-phosphate + D-Xylulose 5-phosphate (R01641, EC 2.2.1.1). Catalysed by transketolase: WK25_03080, WK25_27220, WK25_27225.
(4) D-Xylulose 5-phosphate <=> D-Ribulose 5-phosphate. D-Ribulose 5-phosphate <=> D-Xylulose 5-phosphate (R01529, EC 5.1.3.1). Catalysed by ribulose-phosphate 3-epimerase: WK25_00110.
(5) D-Ribulose 5-phosphate <=> D-Ribose 5-phosphate. D-Ribose 5-phosphate <=> D-Ribulose 5-phosphate (R01056, EC 5.3.1.6). Catalysed by ribose 5-phosphate isomerase A: WK25_07665.

Serine biosynthesis, glycerate-3P => serine (module M00020, complete in this genome):
(1) 3-Phospho-D-glycerate <=> 3-Phosphonooxypyruvate. 3-Phospho-D-glycerate + NAD+ <=> 3-Phosphonooxypyruvate + NADH + H+ (R01513, EC 1.1.1.95). Catalysed by D-3-phosphoglycerate dehydrogenase / 2-oxoglutarate reductase: WK25_15340, WK25_27335.
(2) 3-Phosphonooxypyruvate <=> O-Phospho-L-serine. O-Phospho-L-serine + 2-Oxoglutarate <=> 3-Phosphonooxypyruvate + L-Glutamate (R04173, EC 2.6.1.52). Catalysed by phosphoserine aminotransferase: WK25_04920.
(3) O-Phospho-L-serine => L-Serine. O-Phospho-L-serine + H2O <=> L-Serine + Orthophosphate (R00582, EC 3.1.3.3). Catalysed by phosphoserine phosphatase: WK25_08610.

Phenylalanine biosynthesis, chorismate => phenylpyruvate => phenylalanine (module M00024, complete in this genome):
(1) Chorismate <=> Prephenate (R01715, EC 5.4.99.5). Catalysed by chorismate mutase: WK25_04740; chorismate mutase / prephenate dehydratase: WK25_04925.
(2) Prephenate => Phenylpyruvate. Prephenate <=> Phenylpyruvate + H2O + CO2 (R01373, EC 4.2.1.51, 4.2.1.91). Catalysed by cyclohexadienyl dehydratase: WK25_02150; chorismate mutase / prephenate dehydratase: WK25_04925.
(3) Phenylpyruvate => L-Phenylalanine. L-Phenylalanine + 2-Oxoglutarate <=> Phenylpyruvate + L-Glutamate (R00694, EC 2.6.1.57, 2.6.1.9). Catalysed by histidinol-phosphate aminotransferase: WK25_00575, WK25_13530; aromatic-amino-acid transaminase: WK25_10495, WK25_10755, WK25_24090.

Tyrosine biosynthesis, chorismate => HPP => tyrosine (module M00025, complete in this genome):
(1) Chorismate => Prephenate. Reaction R01715 (WK25_04740, WK25_04925), as in step 1 of module M00024.
(2) Prephenate => 3-(4-Hydroxyphenyl)pyruvate. Prephenate + NAD+ <=> 3-(4-Hydroxyphenyl)pyruvate + CO2 + NADH + H+ (R01728, EC 1.3.1.12). Catalysed by prephenate dehydrogenase: WK25_04930.
(3) 3-(4-Hydroxyphenyl)pyruvate => L-Tyrosine. L-Tyrosine + 2-Oxoglutarate <=> 3-(4-Hydroxyphenyl)pyruvate + L-Glutamate (R00734, EC 2.6.1.57, 2.6.1.9). Catalysed by histidinol-phosphate aminotransferase: WK25_00575, WK25_13530; aromatic-amino-acid transaminase: WK25_10495, WK25_10755, WK25_24090.

Citrate cycle, first carbon oxidation, oxaloacetate => 2-oxoglutarate (module M00010, complete in this genome):
(1) Oxaloacetate + Acetyl-CoA => Citrate. Citrate + CoA <=> Acetyl-CoA + H2O + Oxaloacetate (R00351, EC 2.3.3.1, 2.3.3.5). Catalysed by citrate synthase: WK25_12290, gltA (WK25_22290); 2-methylcitrate synthase: WK25_29020.
(2) Citrate => Isocitrate. Citrate <=> cis-Aconitate + H2O (R01325, EC 4.2.1.3). Catalysed by aconitate hydratase 2 / 2-methylisocitrate dehydratase: WK25_16940; aconitate hydratase A / 2-methylisocitrate dehydratase: acnA (WK25_22235). Then: Isocitrate <=> cis-Aconitate + H2O (R01900, EC 4.2.1.3). Catalysed by aconitate hydratase 2 / 2-methylisocitrate dehydratase: WK25_16940; aconitate hydratase A / 2-methylisocitrate dehydratase: acnA. Alternatively: Citrate <=> Isocitrate (R01324, EC 4.2.1.3). Catalysed by aconitate hydratase 2 / 2-methylisocitrate dehydratase: WK25_16940; aconitate hydratase A / 2-methylisocitrate dehydratase: acnA.
(3) Isocitrate => 2-Oxoglutarate. Isocitrate + NADP+ <=> Oxalosuccinate + NADPH + H+ (R01899, EC 1.1.1.42). Catalysed by isocitrate dehydrogenase: WK25_12240, WK25_12245. Then: Oxalosuccinate <=> 2-Oxoglutarate + CO2 (R00268, EC 1.1.1.42). Catalysed by isocitrate dehydrogenase: WK25_12240, WK25_12245. Alternatively: Isocitrate + NADP+ <=> 2-Oxoglutarate + CO2 + NADPH + H+ (R00267, EC 1.1.1.42). Catalysed by isocitrate dehydrogenase: WK25_12240, WK25_12245.

Proline biosynthesis, glutamate => proline (module M00015, complete in this genome):
(1) L-Glutamate => L-Glutamyl 5-phosphate. ATP + L-Glutamate <=> ADP + L-Glutamyl 5-phosphate (R00239, EC 2.7.2.11). Catalysed by glutamate 5-kinase: WK25_02825.
(2) L-Glutamyl 5-phosphate => L-Glutamate 5-semialdehyde. L-Glutamate 5-semialdehyde + Orthophosphate + NADP+ <=> L-Glutamyl 5-phosphate + NADPH + H+ (R03313, EC 1.2.1.41). Catalysed by glutamate-5-semialdehyde dehydrogenase: WK25_03150.
(3) L-Glutamate 5-semialdehyde => (S)-1-Pyrroline-5-carboxylate. L-Glutamate 5-semialdehyde <=> (S)-1-Pyrroline-5-carboxylate + H2O (R03314). Non-enzymatic.
(4) (S)-1-Pyrroline-5-carboxylate => L-Proline. L-Proline + NADP+ <=> (S)-1-Pyrroline-5-carboxylate + NADPH + H+ (R01251, EC 1.5.1.2). Catalysed by pyrroline-5-carboxylate reductase: WK25_03485.

Arginine biosynthesis, ornithine => arginine (module M00844, complete in this genome):
(1) Carbamoyl phosphate + L-Ornithine => L-Citrulline. Carbamoyl phosphate + L-Ornithine <=> Orthophosphate + L-Citrulline (R01398, EC 2.1.3.3). Catalysed by ornithine carbamoyltransferase: WK25_12390.
(2) L-Citrulline + L-Aspartate => N-(L-Arginino)succinate. ATP + L-Citrulline + L-Aspartate <=> AMP + Diphosphate + N-(L-Arginino)succinate (R01954, EC 6.3.4.5). Catalysed by argininosuccinate synthase: WK25_21230.
(3) N-(L-Arginino)succinate => L-Arginine + Fumarate. N-(L-Arginino)succinate <=> Fumarate + L-Arginine (R01086, EC 4.3.2.1). Catalysed by argininosuccinate lyase: WK25_11780.

Methionine biosynthesis, aspartate => homoserine => methionine (module M00017, partly present):
(1) L-Aspartate => 4-Phospho-L-aspartate. Reaction R00480 (WK25_10020), as in step 1 of module M00016.
(2) 4-Phospho-L-aspartate => L-Aspartate 4-semialdehyde. Reaction R02291 (WK25_22350), as in step 2 of module M00016.
(3) L-Aspartate 4-semialdehyde => L-Homoserine. Reaction R01773 (WK25_08975), as in step 3 of module M00018. Alternatively: Reaction R01775 (WK25_08975), as in step 3 of module M00018.
(4) L-Homoserine => O-Succinyl-L-homoserine. Succinyl-CoA + L-Homoserine <=> CoA + O-Succinyl-L-homoserine (R01777, EC 2.3.1.46). Catalysed by homoserine O-acetyltransferase/O-succinyltransferase: metX (WK25_15040).
(5) O-Succinyl-L-homoserine => L-Cystathionine. Reaction R03260. No gene is listed for this step.
(6) From the product of step 3: L-Homoserine => O-Phospho-L-homoserine. Reaction R01771 (WK25_21970), as in step 4 of module M00018.
(7) O-Phospho-L-homoserine => L-Cystathionine. Reaction R13363. No gene is listed for this step.
(8) L-Cystathionine => L-Homocysteine. L-Cystathionine + H2O <=> L-Homocysteine + Ammonia + Pyruvate (R01286, EC 4.4.1.13). Catalysed by cysteine-S-conjugate beta-lyase: WK25_08615.
(9) L-Homocysteine => L-Methionine. 5-Methyltetrahydrofolate + L-Homocysteine <=> Tetrahydrofolate + L-Methionine (R00946, EC 2.1.1.13). Catalysed by 5-methyltetrahydrofolate--homocysteine methyltransferase: WK25_14110, WK25_14115. Alternatively: 5-Methyltetrahydropteroyltri-L-glutamate + L-Homocysteine <=> Tetrahydropteroyltri-L-glutamate + L-Methionine (R04405, EC 2.1.1.14). Catalysed by 5-methyltetrahydropteroyltriglutamate--homocysteine methyltransferase: WK25_28250.

Isoleucine biosynthesis, pyruvate => 2-oxobutanoate (module M00535, partly present):
(1) Pyruvate => (R)-2-Methylmalate. Reaction R07399. No gene is listed for this step.
(2) (R)-2-Methylmalate => 2-Methylmaleate. (R)-2-Methylmalate <=> 2-Methylmaleate + H2O (R03896, EC 4.2.1.35). Catalysed by 3-isopropylmalate/(R)-2-methylmalate dehydratase large subunit: WK25_22325; 3-isopropylmalate/(R)-2-methylmalate dehydratase small subunit: WK25_22335.
(3) 2-Methylmaleate => D-erythro-3-Methylmalate. 2-Methylmaleate + H2O <=> D-erythro-3-Methylmalate (R03898, EC 4.2.1.35). Catalysed by 3-isopropylmalate/(R)-2-methylmalate dehydratase large subunit: WK25_22325; 3-isopropylmalate/(R)-2-methylmalate dehydratase small subunit: WK25_22335.
(4) D-erythro-3-Methylmalate => 2-Oxobutanoate. 2-Oxobutanoate + CO2 + NADH + H+ <=> D-erythro-3-Methylmalate + NAD+ (R00994, EC 1.1.1.85). Catalysed by 3-isopropylmalate dehydrogenase: WK25_22340.

Formaldehyde assimilation, ribulose monophosphate pathway (module M00345, partly present):
(1) D-Ribulose 5-phosphate + Formaldehyde <=> D-arabino-Hex-3-ulose 6-phosphate. Reaction R05338. No gene is listed for this step.
(2) D-arabino-Hex-3-ulose 6-phosphate <=> D-Fructose 6-phosphate. Reaction R05339. No gene is listed for this step.
(3) D-Fructose 6-phosphate <=> D-Fructose 1,6-bisphosphate. ATP + D-Fructose 6-phosphate <=> ADP + D-Fructose 1,6-bisphosphate (R00756, EC 2.7.1.11). Catalysed by 6-phosphofructokinase 2: WK25_24465.
(4) D-Fructose 1,6-bisphosphate <=> D-Glyceraldehyde 3-phosphate. D-Fructose 1,6-bisphosphate <=> Glycerone phosphate + D-Glyceraldehyde 3-phosphate (R01068, EC 4.1.2.13). Catalysed by fructose-bisphosphate aldolase, class II: WK25_12735.

Further reactions:
* N-Acetyl-L-citrulline => L-Citrulline. N-Acetyl-L-citrulline + H2O <=> Acetate + L-Citrulline (R09107, EC 3.5.1.16). Catalysed by acetylornithine deacetylase: WK25_09450, WK25_16885.
* L-Threonine => 2-Oxobutanoate. L-Threonine <=> 2-Oxobutanoate + Ammonia (R00996, EC 4.3.1.19). Catalysed by threonine dehydratase: WK25_09455, WK25_13260, eutB (WK25_18040); L-serine/L-threonine ammonia-lyase: WK25_06280.
* L-Methionine => S-Adenosyl-L-methionine. Orthophosphate + Diphosphate + S-Adenosyl-L-methionine <=> ATP + L-Methionine + H2O (R00177, EC 2.5.1.6). Catalysed by S-adenosylmethionine synthetase: WK25_14960.
* S-Adenosyl-L-homocysteine => S-Ribosyl-L-homocysteine. S-Adenosyl-L-homocysteine + H2O <=> S-Ribosyl-L-homocysteine + Adenine (R00194, EC 3.2.2.9). Catalysed by adenosylhomocysteine nucleosidase: WK25_07040.
* Prephenate => L-Arogenate. Oxaloacetate + L-Arogenate <=> L-Aspartate + Prephenate (R01731, EC 2.6.1.57). Catalysed by aromatic-amino-acid transaminase: WK25_10495, WK25_10755, WK25_24090.
* L-Arogenate => L-Phenylalanine. L-Arogenate <=> L-Phenylalanine + H2O + CO2 (R00691, EC 4.2.1.51, 4.2.1.91). Catalysed by cyclohexadienyl dehydratase: WK25_02150; chorismate mutase / prephenate dehydratase: WK25_04925.
* L-Serine => O-Acetyl-L-serine. L-Serine + Acetyl-CoA <=> O-Acetyl-L-serine + CoA (R00586, EC 2.3.1.30). Catalysed by serine O-acetyltransferase: WK25_10065, WK25_19680.
* D-Ribose 5-phosphate => 5-Phospho-alpha-D-ribose 1-diphosphate. ATP + D-Ribose 5-phosphate <=> AMP + 5-Phospho-alpha-D-ribose 1-diphosphate (R01049, EC 2.7.6.1). Catalysed by ribose-phosphate pyrophosphokinase: WK25_13515.
* 3-Methyl-2-oxobutanoic acid => alpha-Isopropylmalate. alpha-Isopropylmalate + CoA <=> Acetyl-CoA + 3-Methyl-2-oxobutanoic acid + H2O (R01213, EC 2.3.3.13). Catalysed by 2-isopropylmalate synthase: WK25_11020, WK25_13565.
* alpha-Isopropylmalate => (2R,3S)-3-Isopropylmalate. (2R,3S)-3-Isopropylmalate <=> alpha-Isopropylmalate (R10170, EC 4.2.1.33). Catalysed by 3-isopropylmalate/(R)-2-methylmalate dehydratase large subunit: WK25_22325; 3-isopropylmalate/(R)-2-methylmalate dehydratase small subunit: WK25_22335.
* (2R,3S)-3-Isopropylmalate => 4-Methyl-2-oxopentanoate. (2R,3S)-3-Isopropylmalate + NAD+ <=> 4-Methyl-2-oxopentanoate + CO2 + NADH + H+ (R10052, EC 1.1.1.85). Catalysed by 3-isopropylmalate dehydrogenase: WK25_22340.
* L-Aspartate => L-Asparagine. ATP + L-Aspartate + L-Glutamine + H2O <=> AMP + Diphosphate + L-Asparagine + L-Glutamate (R00578, EC 6.3.5.4). Catalysed by asparagine synthase (glutamine-hydrolysing): WK25_26520.
* L-Glutamate => L-Glutamine. ATP + L-Glutamate + Ammonia <=> ADP + Orthophosphate + L-Glutamine (R00253, EC 6.3.1.2). Catalysed by glutamine synthetase: glnA (WK25_10415), WK25_10515, WK25_14490, WK25_26765.
* L-Glutamine => L-Glutamate. 2 L-Glutamate + NADP+ <=> L-Glutamine + 2-Oxoglutarate + NADPH + H+ (R00114, EC 1.4.1.13). Catalysed by glutamate synthase (NADPH) large chain: WK25_00690; glutamate synthase (NADPH) small chain: gltD (WK25_00685).
* L-Threonine <=> Glycine. L-Threonine <=> Glycine + Acetaldehyde (R00751, EC 4.1.2.48). Catalysed by threonine aldolase: WK25_28895.
* Glycine <=> L-Serine. 5,10-Methylenetetrahydrofolate + Glycine + H2O <=> Tetrahydrofolate + L-Serine (R00945, EC 2.1.2.1). Catalysed by glycine hydroxymethyltransferase: glyA (WK25_03730), WK25_15875, glyA (WK25_20310), glyA (WK25_27625).
* L-Serine => Pyruvate. L-Serine <=> Pyruvate + Ammonia (R00220, EC 4.3.1.17, 4.3.1.19). Catalysed by L-serine dehydratase: WK25_02000, WK25_27855; threonine dehydratase: WK25_09455, WK25_13260, eutB; L-serine/L-threonine ammonia-lyase: WK25_06280.
* 2-Oxoglutarate <=> L-Glutamate. L-Alanine + 2-Oxoglutarate <=> Pyruvate + L-Glutamate (R00258, EC 2.6.1.2). Catalysed by alanine-synthesizing transaminase: WK25_08980.
* (S)-1-Pyrroline-5-carboxylate => L-Proline. L-Proline + NAD+ <=> (S)-1-Pyrroline-5-carboxylate + NADH + H+ (R01248, EC 1.5.1.2). Catalysed by pyrroline-5-carboxylate reductase: WK25_03485.
* L-Phenylalanine => L-Tyrosine. Tetrahydrobiopterin + L-Phenylalanine + Oxygen <=> Dihydrobiopterin + L-Tyrosine + H2O (R01795, EC 1.14.16.1). Catalysed by phenylalanine-4-hydroxylase: WK25_02295.
* O-Acetyl-L-serine => S-Sulfo-L-cysteine. O-Acetyl-L-serine + Thiosulfate <=> S-Sulfo-L-cysteine + Acetate (R03132, EC 2.5.1.144). Catalysed by S-sulfo-L-cysteine synthase (O-acetyl-L-serine-dependent): WK25_04985.
* L-Histidinol => L-Histidine. L-Histidinol + 2 NAD+ + H2O <=> L-Histidine + 2 NADH + 2 H+ (R01158, EC 1.1.1.23). Catalysed by histidinol dehydrogenase: WK25_00580.
* L-Leucine <=> 4-Methyl-2-oxopentanoate. L-Leucine + 2-Oxoglutarate <=> 4-Methyl-2-oxopentanoate + L-Glutamate (R01090, EC 2.6.1.42). Catalysed by branched-chain amino acid aminotransferase: WK25_12760.

Modules complete in this genome:
* Valine/isoleucine biosynthesis, pyruvate => valine / 2-oxobutanoate => isoleucine (M00019)
* Serine biosynthesis, glycerate-3P => serine (M00020)
* Shikimate pathway, phosphoenolpyruvate + erythrose-4P => chorismate (M00022)
* Tryptophan biosynthesis, chorismate => tryptophan (M00023)
* Phenylalanine biosynthesis, chorismate => phenylpyruvate => phenylalanine (M00024)
* Tyrosine biosynthesis, chorismate => HPP => tyrosine (M00025)
* Histidine biosynthesis, PRPP => histidine (M00026)
* Ornithine biosynthesis, glutamate => ornithine (M00028)
* Citrate cycle, first carbon oxidation, oxaloacetate => 2-oxoglutarate (M00010)
* Glycolysis, core module involving three-carbon compounds (M00002)
* PRPP biosynthesis, ribose-5P => PRPP (M00005)
* Pentose phosphate pathway, non-oxidative phase, fructose-6P => ribose-5P (M00007)
* Proline biosynthesis, glutamate => proline (M00015)
* Lysine biosynthesis, succinyl-DAP pathway, aspartate => lysine (M00016)
* Threonine biosynthesis, aspartate => homoserine => threonine (M00018)
* Isoleucine biosynthesis, threonine => 2-oxobutanoate => isoleucine (M00570)
* Leucine biosynthesis, 2-oxoisovalerate => 2-oxoisocaproate (M00432)
* Arginine biosynthesis, ornithine => arginine (M00844)
